xanthine and xanthosine salvage in an organism or community that the file does not name
Subsystem of SRR22360817_bin.27 (ParkinsonLab/Chicken_microbiome), a genome-scale metabolic model of an organism or community that the file does not name. It holds 5 reactions and 2 genes.

reaction | equation | compartment | EC | gene rule | PMID
rxn01446_c0: Deoxyguanosine:orthophosphate ribosyltransferase | Phosphate + Deoxyguanosine <=> Guanine + deoxyribose-1-phosphate | cytosol | 2.4.2.2, 2.4.2.4 | k141_127660_1428_175 | -
rxn00915_c0: GMP:diphosphate 5-phospho-alpha-D-ribosyltransferase | PRPP + Guanine => PPi + H+ + GMP | cytosol | 2.4.2.8 | k141_138847_1413_889 | -
rxn01799_c0: deoxyuridine:orthophosphate 2-deoxy-D-ribosyltransferase | Phosphate + Deoxyuridine <=> Uracil + deoxyribose-1-phosphate | cytosol | 2.4.2.2, 2.4.2.4 | k141_127660_1428_175 | -
rxn01985_c0: Deoxyinosine:orthophosphate ribosyltransferase | Phosphate + Deoxyinosine <=> HYXN + deoxyribose-1-phosphate | cytosol | 2.4.2.2, 2.4.2.4 | k141_127660_1428_175 | -
rxn01544_c0: XMP:pyrophosphate phosphoribosyltransferase | PRPP + XAN => PPi + H+ + XMP | cytosol | 2.4.2.8 | k141_138847_1413_889 | -